Pathway: Biosynthesis of secondary metabolites - Shewanella yunxiaonensis (part 3 of 3)
KEGG pathway syk01110
Organism: Shewanella yunxiaonensis (Prokaryotes > Bacteria > other Gammaproteobacteria > Shewanella)
The steps and any description are KEGG's general ones. This genome's genes are matched to them by orthology.

[Further reactions]
Phosphatidate <=> 1-Acyl-sn-glycerol 3-phosphate. Phosphatidate + CoA <=> 1-Acyl-sn-glycerol 3-phosphate + Acyl-CoA (R02241, EC 2.3.1.51). Catalysed by 1-acyl-sn-glycerol-3-phosphate acyltransferase: KDN34_02140.
1,2-Diacyl-sn-glycerol <=> Phosphatidate. ATP + 1,2-Diacyl-sn-glycerol <=> ADP + Phosphatidate (R02240, EC 2.7.1.107). Catalysed by diacylglycerol kinase (ATP): KDN34_10100.
Phosphatidylcholine <=> (9Z,12Z,15Z)-Octadecatrienoic acid. Phosphatidylcholine + H2O <=> 1-Acyl-sn-glycero-3-phosphocholine + (9Z,12Z,15Z)-Octadecatrienoic acid (R07859, EC 3.1.1.4). Catalysed by phospholipase A1/A2: KDN34_03325.
Phosphatidylcholine <=> (9Z,12Z,15Z)-Octadecatrienoic acid. Phosphatidylcholine + H2O <=> 2-Acyl-sn-glycero-3-phosphocholine + (9Z,12Z,15Z)-Octadecatrienoic acid (R07860, EC 3.1.1.32). Catalysed by phospholipase A1/A2: KDN34_03325.
ADP <=> ATP. ATP + NDP <=> ADP + Nucleoside triphosphate (R00331, EC 2.7.4.6). Catalysed by nucleoside-diphosphate kinase: ndk (KDN34_06225).
L-Glutamate 5-semialdehyde <=> L-Glutamyl 5-phosphate. L-Glutamate 5-semialdehyde + Orthophosphate + NADP+ <=> L-Glutamyl 5-phosphate + NADPH + H+ (R03313, EC 1.2.1.41). Catalysed by glutamate-5-semialdehyde dehydrogenase: KDN34_01990, KDN34_12720.
N-Acetyl-L-glutamate 5-semialdehyde <=> N-Acetyl-L-glutamate 5-phosphate. N-Acetyl-L-glutamate 5-semialdehyde + Orthophosphate + NADP+ <=> N-Acetyl-L-glutamate 5-phosphate + NADPH + H+ (R03443, EC 1.2.1.38). Catalysed by N-acetyl-gamma-glutamyl-phosphate reductase: argC (KDN34_16075).
L-Ornithine <=> Putrescine. L-Ornithine <=> Putrescine + CO2 (R00670, EC 4.1.1.17). Catalysed by ornithine decarboxylase: KDN34_01490.
S-Adenosylmethioninamine + Putrescine <=> Spermidine. S-Adenosylmethioninamine + Putrescine <=> 5'-Methylthioadenosine + Spermidine (R01920, EC 2.5.1.16). Catalysed by spermidine synthase: KDN34_03230, speE (KDN34_07925).
sn-Glycerol 3-phosphate <=> Glycerone phosphate. sn-Glycerol 3-phosphate + NAD+ <=> Glycerone phosphate + NADH + H+ (R00842, EC 1.1.1.94). Catalysed by glycerol-3-phosphate dehydrogenase (NAD(P)+): gpsA (KDN34_00225).
sn-Glycerol 3-phosphate <=> Glycerone phosphate. sn-Glycerol 3-phosphate + NADP+ <=> Glycerone phosphate + NADPH + H+ (R00844, EC 1.1.1.94). Catalysed by glycerol-3-phosphate dehydrogenase (NAD(P)+): gpsA.
sn-Glycerol 3-phosphate <=> Glycerone phosphate. sn-Glycerol 3-phosphate + FAD <=> Glycerone phosphate + FADH2 (R00848, EC 1.1.5.3). Catalysed by glycerol-3-phosphate dehydrogenase: KDN34_13750.
sn-Glycerol 3-phosphate <=> 1-Acyl-sn-glycerol 3-phosphate. sn-Glycerol 3-phosphate + Acyl-CoA <=> 1-Acyl-sn-glycerol 3-phosphate + CoA (R00851, EC 2.3.1.15). Catalysed by glycerol-3-phosphate O-acyltransferase: plsB (KDN34_00320).
sn-Glycerol 3-phosphate <=> 1-Acyl-sn-glycerol 3-phosphate. Acyl phosphate + sn-Glycerol 3-phosphate <=> 1-Acyl-sn-glycerol 3-phosphate + Orthophosphate (R12241, EC 2.3.1.275). Catalysed by acyl phosphate:glycerol-3-phosphate acyltransferase: plsY (KDN34_12170).
D-Ribulose 5-phosphate <=> D-Xylulose 5-phosphate (R01529, EC 5.1.3.1). Catalysed by ribulose-phosphate 3-epimerase: rpe (KDN34_15995).
2-Polyprenyl-6-methoxyphenol <=> 2-Polyprenyl-6-methoxy-1,4-benzoquinone. 2-Polyprenyl-6-methoxyphenol + Oxygen <=> 2-Polyprenyl-6-methoxy-1,4-benzoquinone + H2O (R08773, EC 1.14.13.-). Catalysed by 2-octaprenyl-6-methoxyphenol hydroxylase: ubiH.
2-Polyprenyl-6-methoxy-1,4-benzoquinone <=> 2-Polyprenyl-3-methyl-6-methoxy-1,4-benzoquinone. 2-Polyprenyl-6-methoxy-1,4-benzoquinone + S-Adenosyl-L-methionine <=> 2-Polyprenyl-3-methyl-6-methoxy-1,4-benzoquinone + S-Adenosyl-L-homocysteine (R08774). Catalysed by demethylmenaquinone methyltransferase / 2-methoxy-6-polyprenyl-1,4-benzoquinol methylase: ubiE.
2-Polyprenyl-3-methyl-6-methoxy-1,4-benzoquinone <=> 2-Polyprenyl-3-methyl-5-hydroxy-6-methoxy-1,4-benzoquinone. 2-Polyprenyl-3-methyl-6-methoxy-1,4-benzoquinone + Reduced acceptor + Oxygen <=> 2-Polyprenyl-3-methyl-5-hydroxy-6-methoxy-1,4-benzoquinone + Acceptor + H2O (R08775, EC 1.14.13.-). Catalysed by 3-demethoxyubiquinol 3-hydroxylase: KDN34_12505.
D-Fructose 1,6-bisphosphate <=> Glycerone phosphate + D-Glyceraldehyde 3-phosphate (R01068, EC 4.1.2.13). Catalysed by fructose-bisphosphate aldolase, class II: fba (KDN34_03475).
D-Glyceraldehyde 3-phosphate <=> Glycerone phosphate (R01015, EC 5.3.1.1). Catalysed by triosephosphate isomerase (TIM): tpiA (KDN34_03980).
D-Glyceraldehyde 3-phosphate <=> 3-Phospho-D-glyceroyl phosphate. D-Glyceraldehyde 3-phosphate + Orthophosphate + NAD+ <=> 3-Phospho-D-glyceroyl phosphate + NADH + H+ (R01061, EC 1.2.1.12). Catalysed by glyceraldehyde 3-phosphate dehydrogenase (phosphorylating): KDN34_09100, gap (KDN34_09110).
D-Glyceraldehyde 3-phosphate + D-Fructose 6-phosphate <=> D-Erythrose 4-phosphate + D-Xylulose 5-phosphate. D-Fructose 6-phosphate + D-Glyceraldehyde 3-phosphate <=> D-Erythrose 4-phosphate + D-Xylulose 5-phosphate (R01067, EC 2.2.1.1). Catalysed by transketolase: tkt (KDN34_03460).
D-Glyceraldehyde 3-phosphate + Sedoheptulose 7-phosphate <=> D-Xylulose 5-phosphate + D-Ribose 5-phosphate. Sedoheptulose 7-phosphate + D-Glyceraldehyde 3-phosphate <=> D-Ribose 5-phosphate + D-Xylulose 5-phosphate (R01641, EC 2.2.1.1). Catalysed by transketolase: tkt.
D-Ribose 5-phosphate <=> 5-Phospho-alpha-D-ribose 1-diphosphate. ATP + D-Ribose 5-phosphate <=> AMP + 5-Phospho-alpha-D-ribose 1-diphosphate (R01049, EC 2.7.6.1). Catalysed by ribose-phosphate pyrophosphokinase: KDN34_12455.
D-Ribose 5-phosphate <=> D-Ribulose 5-phosphate (R01056, EC 5.3.1.6). Catalysed by ribose 5-phosphate isomerase A: rpiA (KDN34_13435).
D-Glyceraldehyde 3-phosphate + Sedoheptulose 7-phosphate <=> D-Erythrose 4-phosphate + D-Fructose 6-phosphate. Sedoheptulose 7-phosphate + D-Glyceraldehyde 3-phosphate <=> D-Erythrose 4-phosphate + D-Fructose 6-phosphate (R08575, EC 2.2.1.2). Catalysed by transaldolase: tal (KDN34_04880).
D-Fructose 6-phosphate <=> D-Fructose 1,6-bisphosphate. D-Fructose 1,6-bisphosphate + H2O <=> D-Fructose 6-phosphate + Orthophosphate (R00762, EC 3.1.3.11). Catalysed by fructose-1,6-bisphosphatase I: KDN34_15040.
2-Oxoadipate <=> Glutaryl-CoA. 2-Oxoadipate + CoA + NAD+ <=> Glutaryl-CoA + CO2 + NADH + H+ (R01933, EC 1.2.1.-). Catalysed by dihydrolipoyl dehydrogenase: lpdA; 2-oxoglutarate dehydrogenase E2 component (dihydrolipoamide succinyltransferase): odhB.
Indole <=> L-Tryptophan. L-Serine + Indole <=> L-Tryptophan + H2O (R00674, EC 4.2.1.20). Catalysed by tryptophan synthase alpha chain: trpA; tryptophan synthase beta chain: trpB.
S-Adenosyl-L-methionine <=> S-Adenosylmethioninamine. S-Adenosyl-L-methionine + H+ <=> S-Adenosylmethioninamine + CO2 (R00178, EC 4.1.1.50). Catalysed by S-adenosylmethionine decarboxylase: KDN34_07935.
L-Arginine <=> Agmatine. L-Arginine <=> Agmatine + CO2 (R00566, EC 4.1.1.19). Catalysed by arginine decarboxylase: speA (KDN34_07930).
Agmatine <=> N-Carbamoylputrescine. Agmatine + H2O <=> N-Carbamoylputrescine + Ammonia (R01416, EC 3.5.3.12). Catalysed by agmatine deiminase: aguA (KDN34_07335).
Prephenate <=> 3-(4-Hydroxyphenyl)pyruvate. Prephenate + NAD+ <=> 3-(4-Hydroxyphenyl)pyruvate + CO2 + NADH + H+ (R01728, EC 1.3.1.12). Catalysed by chorismate mutase / prephenate dehydrogenase: tyrA.
Isocitrate <=> 2-Oxoglutarate. Isocitrate + NAD+ <=> 2-Oxoglutarate + CO2 + NADH + H+ (R00709, EC 1.1.1.41). Catalysed by isocitrate dehydrogenase (NAD+): KDN34_11465.
Isocitrate <=> Oxalosuccinate. Isocitrate + NADP+ <=> Oxalosuccinate + NADPH + H+ (R01899, EC 1.1.1.42). Catalysed by isocitrate dehydrogenase: KDN34_09850.
Oxalosuccinate <=> 2-Oxoglutarate. Oxalosuccinate <=> 2-Oxoglutarate + CO2 (R00268, EC 1.1.1.42). Catalysed by isocitrate dehydrogenase: KDN34_09850.
(S)-Malate <=> Oxaloacetate. (S)-Malate + Quinone <=> Oxaloacetate + Hydroquinone (R00361, EC 1.1.5.4). Catalysed by malate dehydrogenase (quinone): mqo (KDN34_07525), mqo (KDN34_07530).
(S)-Malate <=> Fumarate. (S)-Malate <=> Fumarate + H2O (R01082, EC 4.2.1.2). Catalysed by fumarate hydratase, class I: KDN34_08590, KDN34_13925; fumarate hydratase, class II: fumC (KDN34_01755).
D-Glucose 1-phosphate <=> alpha-D-Glucose 6-phosphate (R00959, EC 5.4.2.2). Catalysed by phosphoglucomutase: pgm (KDN34_08855).
alpha-D-Glucose 6-phosphate <=> beta-D-Glucose 6-phosphate (R02739, EC 5.1.3.15, 5.3.1.9). Catalysed by glucose-6-phosphate 1-epimerase: KDN34_07375; glucose-6-phosphate isomerase: pgi (KDN34_04875).
beta-D-Glucose 6-phosphate <=> D-Glucono-1,5-lactone 6-phosphate. beta-D-Glucose 6-phosphate + NADP+ <=> D-Glucono-1,5-lactone 6-phosphate + NADPH + H+ (R02736, EC 1.1.1.363, 1.1.1.49). Catalysed by glucose-6-phosphate 1-dehydrogenase: zwf (KDN34_09345).
D-Glucono-1,5-lactone 6-phosphate <=> 6-Phospho-D-gluconate. D-Glucono-1,5-lactone 6-phosphate + H2O <=> 6-Phospho-D-gluconate (R02035, EC 3.1.1.31). Catalysed by 6-phosphogluconolactonase: pgl (KDN34_09340).
6-Phospho-D-gluconate <=> D-Ribulose 5-phosphate. 6-Phospho-D-gluconate + NADP+ <=> D-Ribulose 5-phosphate + CO2 + NADPH + H+ (R01528, EC 1.1.1.44). Catalysed by 6-phosphogluconate dehydrogenase: gndA (KDN34_04975).
6-Phospho-D-gluconate <=> D-Ribulose 5-phosphate. 6-Phospho-D-gluconate + NAD+ <=> D-Ribulose 5-phosphate + CO2 + NADH + H+ (R10221, EC 1.1.1.343). Catalysed by 6-phosphogluconate dehydrogenase: gndA.
beta-D-Glucose 6-phosphate <=> D-Glucono-1,5-lactone 6-phosphate. beta-D-Glucose 6-phosphate + NAD+ <=> D-Glucono-1,5-lactone 6-phosphate + NADH + H+ (R10907, EC 1.1.1.363). Catalysed by glucose-6-phosphate 1-dehydrogenase: zwf.
alpha-D-Glucose 6-phosphate <=> beta-D-Fructose 6-phosphate (R02740, EC 5.3.1.9). Catalysed by glucose-6-phosphate isomerase: pgi.
alpha-D-Glucose 6-phosphate <=> D-Fructose 6-phosphate (R13199, EC 5.3.1.9). Catalysed by glucose-6-phosphate isomerase: pgi.
D-Glucose 1-phosphate <=> D-Glucose 6-phosphate (R08639, EC 5.4.2.2). Catalysed by phosphoglucomutase: pgm.
D-Glucose 6-phosphate <=> D-Fructose 6-phosphate (R00771, EC 5.3.1.9). Catalysed by glucose-6-phosphate isomerase: pgi.
1D-myo-Inositol 3-phosphate <=> myo-Inositol. 1D-myo-Inositol 3-phosphate + H2O <=> myo-Inositol + Orthophosphate (R01187, EC 3.1.3.25). Catalysed by myo-inositol-1(or 4)-monophosphatase: suhB (KDN34_06170).
Starch <=> D-Glucose 1-phosphate. Starch + Orthophosphate <=> Amylose + D-Glucose 1-phosphate (R02111, EC 2.4.1.1). Catalysed by glycogen phosphorylase: KDN34_04180; 4-alpha-glucanotransferase: malQ (KDN34_04165).
L-Homoserine <=> O-Succinyl-L-homoserine. Succinyl-CoA + L-Homoserine <=> CoA + O-Succinyl-L-homoserine (R01777, EC 2.3.1.46). Catalysed by homoserine O-succinyltransferase/O-acetyltransferase: metA (KDN34_10765).
O-Succinyl-L-homoserine <=> Succinate + L-Cystathionine. O-Succinyl-L-homoserine + L-Cysteine <=> L-Cystathionine + Succinate (R03260, EC 2.5.1.48). Catalysed by cystathionine gamma-synthase: metB (KDN34_15140).
Succinate <=> Succinyl-CoA. ATP + Succinate + CoA <=> ADP + Orthophosphate + Succinyl-CoA (R00405, EC 6.2.1.5). Catalysed by succinyl-CoA synthetase alpha subunit: sucD (KDN34_06480); succinyl-CoA synthetase beta subunit: sucC (KDN34_06475).
Succinate <=> Fumarate. Quinone + Succinate <=> Hydroquinone + Fumarate (R02164, EC 1.3.5.1). Catalysed by succinate dehydrogenase flavoprotein subunit: KDN34_01930; succinate dehydrogenase flavoprotein subunit: sdhA (KDN34_06455); succinate dehydrogenase iron-sulfur subunit: KDN34_06460; succinate dehydrogenase cytochrome b subunit: sdhC (KDN34_06445); succinate dehydrogenase membrane anchor subunit: sdhD (KDN34_06450); succinate dehydrogenase flavoprotein subunit: frdA (KDN34_13970); succinate dehydrogenase iron-sulfur subunit: KDN34_13965; succinate dehydrogenase subunit C: frdC (KDN34_13960); succinate dehydrogenase subunit D: frdD (KDN34_13955); succinate dehydrogenase iron-sulfur subunit: KDN34_01935; succinate dehydrogenase subunit C: KDN34_01925.
Succinate <=> Fumarate. Succinate + 2 Ferricytochrome c <=> Fumarate + 2 Ferrocytochrome c (R13137, EC 1.3.2.4). Catalysed by fumarate reductase (cytochrome): KDN34_13800.
L-Threonine <=> Glycine. L-Threonine <=> Glycine + Acetaldehyde (R00751, EC 4.1.2.48). Catalysed by threonine aldolase: ltaE (KDN34_04375).
L-Threonine <=> 2-Oxobutanoate. L-Threonine <=> 2-Oxobutanoate + Ammonia (R00996, EC 4.3.1.19). Catalysed by threonine dehydratase: ilvA.
Fe-coproporphyrin III <=> Coproporphyrin III. Fe-coproporphyrin III + 2 H+ <=> Coproporphyrin III + Fe2+ (R11329, EC 4.99.1.9). Catalysed by protoporphyrin/coproporphyrin ferrochelatase: hemH.
Aminofructose 6-phosphate <=> Iminoerythrose 4-phosphate. Aminofructose 6-phosphate + D-Ribose 5-phosphate <=> Iminoerythrose 4-phosphate + Sedoheptulose 7-phosphate (R06590, EC 2.2.1.1). Catalysed by transketolase: tkt.
AMP <=> ADP. ATP + AMP <=> 2 ADP (R00127, EC 2.7.4.3). Catalysed by adenylate kinase: adk (KDN34_06275).
IMP <=> 1-(5'-Phosphoribosyl)-5-formamido-4-imidazolecarboxamide. IMP + H2O <=> 1-(5'-Phosphoribosyl)-5-formamido-4-imidazolecarboxamide (R01127, EC 3.5.4.10). Catalysed by phosphoribosylaminoimidazolecarboxamide formyltransferase / IMP cyclohydrolase: purH (KDN34_01450).
IMP <=> Xanthosine 5'-phosphate. IMP + NAD+ + H2O <=> Xanthosine 5'-phosphate + NADH + H+ (R01130, EC 1.1.1.205). Catalysed by IMP dehydrogenase: guaB (KDN34_10815).
Xanthosine 5'-phosphate <=> Xanthine. Xanthosine 5'-phosphate + Diphosphate <=> Xanthine + 5-Phospho-alpha-D-ribose 1-diphosphate (R02142, EC 2.4.2.8). Catalysed by hypoxanthine phosphoribosyltransferase: hpt (KDN34_03495).
Xanthosine 5'-phosphate <=> Xanthosine. Xanthosine 5'-phosphate + H2O <=> Xanthosine + Orthophosphate (R02719, EC 3.1.3.5). Catalysed by 5'-nucleotidase: KDN34_10870; 5'-nucleotidase: KDN34_09910; 5'/3'-nucleotidase: surE (KDN34_11330).
Xanthosine <=> Xanthine. Xanthosine + Orthophosphate <=> Xanthine + alpha-D-Ribose 1-phosphate (R02297, EC 2.4.2.1). Catalysed by purine-nucleoside phosphorylase: deoD (KDN34_04085); purine/pyrimidine-nucleoside phosphorylase: KDN34_02600.
L-Asparagine <=> L-Aspartate. L-Asparagine + H2O <=> L-Aspartate + Ammonia (R00485, EC 3.5.1.1). Catalysed by L-asparaginase: ansA (KDN34_09010); L-asparaginase / beta-aspartyl-peptidase: KDN34_08235.
Sulfate <=> Adenylyl sulfate. ATP + Sulfate <=> Diphosphate + Adenylyl sulfate (R00529, EC 2.7.7.4). Catalysed by sulfate adenylyltransferase subunit 1: cysN (KDN34_05680); sulfate adenylyltransferase subunit 2: cysD (KDN34_05675).
L-Asparagine <=> L-Aspartate. ATP + L-Aspartate + L-Glutamine + H2O <=> AMP + Diphosphate + L-Asparagine + L-Glutamate (R00578, EC 6.3.5.4). Catalysed by asparagine synthase (glutamine-hydrolysing): asnB (KDN34_09920).
N-Acetylornithine <=> L-Ornithine. N-Acetylornithine + H2O <=> Acetate + L-Ornithine (R00669, EC 3.5.1.16). Catalysed by acetylornithine deacetylase: argE (KDN34_16080).
(S)-Lactate <=> Pyruvate. (S)-Lactate + NAD+ <=> Pyruvate + NADH + H+ (R00703, EC 1.1.1.27). Catalysed by L-lactate dehydrogenase: KDN34_03925.
Ethanol <=> Acetaldehyde. Ethanol + NAD+ <=> Acetaldehyde + NADH + H+ (R00754, EC 1.1.1.1). Catalysed by S-(hydroxymethyl)glutathione dehydrogenase / alcohol dehydrogenase: KDN34_07975; alcohol dehydrogenase: yiaY (KDN34_04155).
5-Phosphoribosylamine <=> 5-Phospho-alpha-D-ribose 1-diphosphate. 5-Phosphoribosylamine + Diphosphate + L-Glutamate <=> L-Glutamine + 5-Phospho-alpha-D-ribose 1-diphosphate + H2O (R01072, EC 2.4.2.14). Catalysed by amidophosphoribosyltransferase: purF (KDN34_07205).
L-Leucine <=> 4-Methyl-2-oxopentanoate. L-Leucine + H2O + NAD+ <=> 4-Methyl-2-oxopentanoate + Ammonia + NADH + H+ (R01088, EC 1.4.1.9). Catalysed by leucine dehydrogenase: KDN34_08020.
L-Leucine <=> 4-Methyl-2-oxopentanoate. L-Leucine + 2-Oxoglutarate <=> 4-Methyl-2-oxopentanoate + L-Glutamate (R01090, EC 2.6.1.42). Catalysed by branched-chain amino acid aminotransferase: KDN34_15850.
Butanoyl-CoA <=> Crotonoyl-CoA. Butanoyl-CoA + NAD+ <=> Crotonoyl-CoA + NADH + H+ (R01171, EC 1.3.1.44). Catalysed by enoyl-[acyl-carrier protein] reductase / trans-2-enoyl-CoA reductase (NAD+): KDN34_10550.
alpha-D-Glucose <=> beta-D-Glucose (R01602, EC 5.1.3.3). Catalysed by aldose 1-epimerase: KDN34_14820.
Apo-[acyl-carrier protein] <=> Acyl-carrier protein. CoA + Apo-[acyl-carrier protein] <=> Adenosine 3',5'-bisphosphate + Acyl-carrier protein (R01625, EC 2.7.8.7). Catalysed by holo-[acyl-carrier protein] synthase: KDN34_11905.
(S)-3-Hydroxybutanoyl-CoA <=> Acetoacetyl-CoA. (S)-3-Hydroxybutanoyl-CoA + NAD+ <=> Acetoacetyl-CoA + NADH + H+ (R01975, EC 1.1.1.35). Catalysed by 3-hydroxyacyl-CoA dehydrogenase / enoyl-CoA hydratase / 3-hydroxybutyryl-CoA epimerase: fadJ (KDN34_10235); 3-hydroxyacyl-CoA dehydrogenase / enoyl-CoA hydratase / 3-hydroxybutyryl-CoA epimerase / enoyl-CoA isomerase: fadB (KDN34_00060).
N-Acetylornithine <=> N-Acetyl-L-glutamate 5-semialdehyde. N-Acetylornithine + 2-Oxoglutarate <=> N-Acetyl-L-glutamate 5-semialdehyde + L-Glutamate (R02283, EC 2.6.1.11). Catalysed by acetylornithine/N-succinyldiaminopimelate aminotransferase: KDN34_14115.
(S)-3-Hydroxybutanoyl-CoA <=> Crotonoyl-CoA. (S)-3-Hydroxybutanoyl-CoA <=> Crotonoyl-CoA + H2O (R03026, EC 4.2.1.17). Catalysed by 3-hydroxyacyl-CoA dehydrogenase / enoyl-CoA hydratase / 3-hydroxybutyryl-CoA epimerase: fadJ; 3-hydroxyacyl-CoA dehydrogenase / enoyl-CoA hydratase / 3-hydroxybutyryl-CoA epimerase / enoyl-CoA isomerase: fadB.
Links (S)-2-Methylbutanoyl-CoA and CoA. (S)-2-Methylbutanoyl-CoA + Enzyme N6-(dihydrolipoyl)lysine <=> CoA + [Dihydrolipoyllysine-residue (2-methylpropanoyl)transferase] S-(2-methylbutanoyl)dihydrolipoyllysine (R03174, EC 2.3.1.168). Catalysed by 2-oxoisovalerate dehydrogenase E2 component (dihydrolipoyl transacylase): KDN34_08830.
5-Phosphoribosylamine <=> 5'-Phosphoribosylglycinamide. ATP + 5-Phosphoribosylamine + Glycine <=> ADP + Orthophosphate + 5'-Phosphoribosylglycinamide (R04144, EC 6.3.4.13). Catalysed by phosphoribosylamine---glycine ligase: purD (KDN34_01445).
5'-Phosphoribosylglycinamide <=> 5'-Phosphoribosyl-N-formylglycinamide. 10-Formyltetrahydrofolate + 5'-Phosphoribosylglycinamide <=> Tetrahydrofolate + 5'-Phosphoribosyl-N-formylglycinamide (R04325, EC 2.1.2.2). Catalysed by phosphoribosylglycinamide formyltransferase 1: purN (KDN34_09905).
5'-Phosphoribosyl-N-formylglycinamide <=> 2-(Formamido)-N1-(5'-phosphoribosyl)acetamidine. ATP + 5'-Phosphoribosyl-N-formylglycinamide + L-Glutamine + H2O <=> ADP + Orthophosphate + 2-(Formamido)-N1-(5'-phosphoribosyl)acetamidine + L-Glutamate (R04463, EC 6.3.5.3). Catalysed by phosphoribosylformylglycinamidine synthase: purL (KDN34_10795).
2-(Formamido)-N1-(5'-phosphoribosyl)acetamidine <=> Aminoimidazole ribotide. ATP + 2-(Formamido)-N1-(5'-phosphoribosyl)acetamidine <=> ADP + Orthophosphate + Aminoimidazole ribotide (R04208, EC 6.3.3.1). Catalysed by phosphoribosylformylglycinamidine cyclo-ligase: purM (KDN34_09900).
Aminoimidazole ribotide <=> 5-Carboxyamino-1-(5-phospho-D-ribosyl)imidazole. ATP + Aminoimidazole ribotide + HCO3- <=> ADP + Orthophosphate + 5-Carboxyamino-1-(5-phospho-D-ribosyl)imidazole (R07404, EC 6.3.4.18). Catalysed by 5-(carboxyamino)imidazole ribonucleotide synthase: purK (KDN34_11210).
5-Carboxyamino-1-(5-phospho-D-ribosyl)imidazole <=> 1-(5-Phospho-D-ribosyl)-5-amino-4-imidazolecarboxylate (R07405, EC 5.4.99.18). Catalysed by 5-(carboxyamino)imidazole ribonucleotide mutase: purE (KDN34_11205).
1-(5-Phospho-D-ribosyl)-5-amino-4-imidazolecarboxylate <=> 1-(5'-Phosphoribosyl)-5-amino-4-(N-succinocarboxamide)-imidazole. ATP + 1-(5-Phospho-D-ribosyl)-5-amino-4-imidazolecarboxylate + L-Aspartate <=> ADP + Orthophosphate + 1-(5'-Phosphoribosyl)-5-amino-4-(N-succinocarboxamide)-imidazole (R04591, EC 6.3.2.6). Catalysed by phosphoribosylaminoimidazole-succinocarboxamide synthase: KDN34_01985.
1-(5'-Phosphoribosyl)-5-amino-4-(N-succinocarboxamide)-imidazole <=> 1-(5'-Phosphoribosyl)-5-amino-4-imidazolecarboxamide. 1-(5'-Phosphoribosyl)-5-amino-4-(N-succinocarboxamide)-imidazole <=> Fumarate + 1-(5'-Phosphoribosyl)-5-amino-4-imidazolecarboxamide (R04559, EC 4.3.2.2). Catalysed by adenylosuccinate lyase: purB (KDN34_09875).
1-(5'-Phosphoribosyl)-5-amino-4-imidazolecarboxamide <=> 1-(5'-Phosphoribosyl)-5-formamido-4-imidazolecarboxamide. 10-Formyltetrahydrofolate + 1-(5'-Phosphoribosyl)-5-amino-4-imidazolecarboxamide <=> Tetrahydrofolate + 1-(5'-Phosphoribosyl)-5-formamido-4-imidazolecarboxamide (R04560, EC 2.1.2.3). Catalysed by phosphoribosylaminoimidazolecarboxamide formyltransferase / IMP cyclohydrolase: purH.
5'-Phosphoribosylglycinamide <=> 5'-Phosphoribosyl-N-formylglycinamide. Formate + ATP + 5'-Phosphoribosylglycinamide <=> ADP + Orthophosphate + 5'-Phosphoribosyl-N-formylglycinamide (R06974, EC 6.3.1.21). Catalysed by phosphoribosylglycinamide formyltransferase 2: purT (KDN34_03835).
(2S,3S)-3-Hydroxy-2-methylbutanoyl-CoA <=> 2-Methylacetoacetyl-CoA. (2S,3S)-3-Hydroxy-2-methylbutanoyl-CoA + NAD+ <=> 2-Methylacetoacetyl-CoA + NADH + H+ (R04203, EC 1.1.1.35). Catalysed by 3-hydroxyacyl-CoA dehydrogenase / enoyl-CoA hydratase / 3-hydroxybutyryl-CoA epimerase: fadJ; 3-hydroxyacyl-CoA dehydrogenase / enoyl-CoA hydratase / 3-hydroxybutyryl-CoA epimerase / enoyl-CoA isomerase: fadB.
(2S,3S)-3-Hydroxy-2-methylbutanoyl-CoA <=> 2-Methylbut-2-enoyl-CoA. (2S,3S)-3-Hydroxy-2-methylbutanoyl-CoA <=> 2-Methylbut-2-enoyl-CoA + H2O (R04204, EC 4.2.1.17). Catalysed by 3-hydroxyacyl-CoA dehydrogenase / enoyl-CoA hydratase / 3-hydroxybutyryl-CoA epimerase: fadJ; 3-hydroxyacyl-CoA dehydrogenase / enoyl-CoA hydratase / 3-hydroxybutyryl-CoA epimerase / enoyl-CoA isomerase: fadB.
2-Octaprenyl-6-methoxy-1,4-benzoquinone <=> 2-Octaprenyl-3-methyl-6-methoxy-1,4-benzoquinone. 2-Octaprenyl-6-methoxy-1,4-benzoquinone + S-Adenosyl-L-methionine <=> 2-Octaprenyl-3-methyl-6-methoxy-1,4-benzoquinone + S-Adenosyl-L-homocysteine (R04990). Catalysed by demethylmenaquinone methyltransferase / 2-methoxy-6-polyprenyl-1,4-benzoquinol methylase: ubiE.
2-Octaprenyl-3-methyl-5-hydroxy-6-methoxy-1,4-benzoquinone <=> Ubiquinone-8. 2-Octaprenyl-3-methyl-5-hydroxy-6-methoxy-1,4-benzoquinone + S-Adenosyl-L-methionine <=> Ubiquinone-8 + S-Adenosyl-L-homocysteine (R05614, EC 2.1.1.64). Catalysed by 2-polyprenyl-6-hydroxyphenyl methylase / 3-demethylubiquinone-9 3-methyltransferase: ubiG.
UDP-glucose <=> D-Glucose 1-phosphate. UTP + D-Glucose 1-phosphate <=> Diphosphate + UDP-glucose (R00289, EC 2.7.7.9). Catalysed by UTP--glucose-1-phosphate uridylyltransferase: galU (KDN34_05865).
D-Fructose <=> D-Fructose 6-phosphate. ATP + D-Fructose <=> ADP + D-Fructose 6-phosphate (R00760, EC 2.7.1.4). Catalysed by fructokinase: mak (KDN34_05820), KDN34_13245.
UDP-glucose <=> Sucrose 6'-phosphate. UDP-glucose + D-Fructose 6-phosphate <=> UDP + Sucrose 6'-phosphate (R00766, EC 2.4.1.14). Catalysed by sucrose-phosphate synthase: KDN34_13255.
(S)-3-Methyl-2-oxopentanoic acid + Enzyme N6-(lipoyl)lysine <=> [Dihydrolipoyllysine-residue (2-methylpropanoyl)transferase] S-(2-methylbutanoyl)dihydrolipoyllysine + CO2 (R04225, EC 1.2.4.4). Catalysed by 2-oxoisovalerate dehydrogenase E1 component subunit alpha: KDN34_08840; 2-oxoisovalerate dehydrogenase E1 component subunit beta: KDN34_08835.
Enzyme N6-(dihydrolipoyl)lysine + NAD+ <=> Enzyme N6-(lipoyl)lysine + NADH + H+ (R07618, EC 1.8.1.4). Catalysed by dihydrolipoyl dehydrogenase: lpdA.

[Other genes on the map]
glpE (KDN34_17155): thiosulfate sulfurtransferase GlpE [K02439; EC 2.8.1.1]
plsX (KDN34_10020): phosphate acyltransferase PlsX [K03621; EC 2.3.1.274]
aguB (KDN34_07340): N-carbamoylputrescine amidase [K12251; EC 3.5.1.53]
KDN34_11725: SCP2 sterol-binding domain-containing protein [K24843]

[Modules complete in this genome]
Valine/isoleucine biosynthesis, pyruvate => valine / 2-oxobutanoate => isoleucine (M00019)
Cysteine biosynthesis, serine => cysteine (M00021)
Shikimate pathway, phosphoenolpyruvate + erythrose-4P => chorismate (M00022)
Tryptophan biosynthesis, chorismate => tryptophan (M00023)
Phenylalanine biosynthesis, chorismate => phenylpyruvate => phenylalanine (M00024)
Riboflavin biosynthesis, plants and bacteria, GTP => riboflavin/FMN/FAD (M00125)
Histidine biosynthesis, PRPP => histidine (M00026)
Glyoxylate cycle (M00012)
Menaquinone biosynthesis, chorismate (+ polyprenyl-PP) => menaquinol (M00116)
Ubiquinone biosynthesis, prokaryotes, chorismate (+ polyprenyl-PP) => ubiquinol (M00117)
Threonine biosynthesis, aspartate => homoserine => threonine (M00018)
Heme biosynthesis, plants and bacteria, glutamate => heme (M00121)
Leucine biosynthesis, 2-oxoisovalerate => 2-oxoisocaproate (M00432)
dTDP-L-Rha biosynthesis, Glc-1P => dTDP-L-Rha (M00793)
Ubiquinone biosynthesis, O2-independent, prokaryotes, chorismate (+ polyprenyl-PP) => ubiquinol (M00989)

[Related pathways]
Glycolysis / Gluconeogenesis; Citrate cycle (TCA cycle); Pentose phosphate pathway; Ascorbate and aldarate metabolism; Ubiquinone and other terpenoid-quinone biosynthesis; Arginine biosynthesis; Purine metabolism; Alanine, aspartate and glutamate metabolism; Glycine, serine and threonine metabolism; Monobactam biosynthesis; Cysteine and methionine metabolism; Valine, leucine and isoleucine degradation; Valine, leucine and isoleucine biosynthesis; Lysine biosynthesis; Carbapenem biosynthesis; Histidine metabolism; Tryptophan metabolism; Phenylalanine, tyrosine and tryptophan biosynthesis; Novobiocin biosynthesis; Cyanoamino acid metabolism; Starch and sucrose metabolism; Streptomycin biosynthesis; Polyketide sugar unit biosynthesis; Acarbose and validamycin biosynthesis; Glycerophospholipid metabolism; alpha-Linolenic acid metabolism; Glyoxylate and dicarboxylate metabolism; Butanoate metabolism; Riboflavin metabolism; Pantothenate and CoA biosynthesis; Porphyrin metabolism; Terpenoid backbone biosynthesis; Biosynthesis of various plant secondary metabolites
